KBase model GCF_001705565.1: Lysine degradation
Organism: Xanthomonas fragariae
3 reactions and 3 genes.
The model file names no subsystems; reactions are grouped by the subsystem or pathway that their identifiers have in BiGG, VMH, KEGG or MetaCyc, so a group may be only a fragment of its pathway.

- 2-Oxo-6-aminocaproate => H2O + H+ + delta1-Piperideine-2-carboxylate in the cytosol. 6-Amino-2-oxohexanoate cyclation, no gene assigned.
- L-Lysine <=> L-beta-Lysine in the cytosol. L-Lysine 2,3-aminomutase (EC 5.4.3.2), encoded by BER92_RS11995.
- NADH + H+ + Crotonyl-CoA => NAD + Butyryl-CoA in the cytosol. Butanoyl-CoA:(acceptor) 2,3-oxidoreductase (EC 1.3.1.44, 1.3.8.1), encoded by BER92_RS05725 or BER92_RS08195.

Genes: BER92_RS11995, BER92_RS05725, BER92_RS08195